One subsystem of Path2Models BMID000000140972, a genome-scale metabolic model of Cupriavidus necator (strain ATCC 43291 / DSM 13513 / N-1): 18 reactions and 41 genes.
The model assigns no subsystems; reactions are grouped by the KEGG pathway of their KEGG reaction, so a group may be only a fragment of its pathway. Arrows are two-way because the pipeline did not curate directions.

1. Acetyl-CoA:acetyl-CoA C-acetyltransferase, EC 2.3.1.16, 2.3.1.9
   CoA + acetoacetyl-CoA(4-) <=> 2 acetyl-CoA(4-)  (intracellular)
   Genes: CNE_RS00800 or CNE_RS06285 or CNE_RS07135 or bktB or CNE_RS07585 or CNE_RS21085 or CNE_RS21115 or CNE_RS21555 or CNE_RS24550 or CNE_RS31370 or CNE_RS31885 or CNE_RS32515 or CNE_RS32520 or CNE_RS34110 or CNE_RS34400 or CNE_RS35225 or CNE_RS35285 or CNE_RS37305 or CNE_RS37365
   KEGG R00238

2. 1-Deoxy-D-xylulose-5-phosphate pyruvate-lyase (carboxylating), EC 2.2.1.7
   H(+) + pyruvate + D-glyceraldehyde 3-phosphate <=> CO(2) + 1-deoxy-D-xylulose 5-phosphate(2-)  (intracellular)
   Genes: dxs or MetaCyc_GH0Z_2629_MONOMER
   KEGG R05636

3. 1-Deoxy-D-xylulose-5-phosphate isomeroreductase, EC 1.1.1.267
   H(+) + NADPH + 1-deoxy-D-xylulose 5-phosphate(2-) <=> 2-C-methyl-D-erythritol 4-phosphate(2-) + NADP(+)  (intracellular)
   Genes: ispC or MetaCyc_GH0Z_1987_MONOMER
   KEGG R05688

4. CTP: 2-C-Methyl-D-erythritol 4-phosphate cytidylyltransferase, EC 2.7.7.60
   H(+) + diphosphate(3-) + 4-CDP-2-C-methyl-D-erythritol(2-) <=> H(+) + 2-C-methyl-D-erythritol 4-phosphate(2-) + CTP(3-)  (intracellular)
   Genes: ispD or MetaCyc_GH0Z_1482_MONOMER
   KEGG R05633

5. dimethyallyl diphosphate:NADP+ oxidoreductase, EC 1.17.1.2
   Dimethylallyl diphosphate + H2O + NADP(+) <=> H(+) + NADPH + 1-hydroxy-2-methyl-2-(E)-butenyl 4-diphosphate  (intracellular)
   Genes: ispH or ispH or MetaCyc_GH0Z_2987_MONOMER or MetaCyc_GH0Z_5837_MONOMER
   KEGG R07219

6. (E)-4-hydroxy-3-methylbut-2-en-1-yl-diphosphate:oxidized ferredoxin oxidoreductase (hydrating), EC 1.17.7.1
   H(+) + 2-C-methyl-D-erythritol 2,4-cyclic diphosphate(2-) + 2 reduced ferredoxin <=> 2 oxidized ferredoxin + H2O + 1-hydroxy-2-methyl-2-(E)-butenyl 4-diphosphate  (intracellular)
   Genes: ispG or MetaCyc_GH0Z_2274_MONOMER
   KEGG R08689

7. R08210, EC 1.17.1.2
   Dimethylallyl diphosphate + H2O + NAD(+) <=> H(+) + NADH(2-) + 1-hydroxy-2-methyl-2-(E)-butenyl 4-diphosphate  (intracellular)
   Genes: ispH or ispH
   KEGG R08210

8. isopentenyl-diphosphate:NAD(P)+ oxidoreductase, EC 1.17.1.2
   H2O + NADP(+) + Isopentenyl diphosphate <=> H(+) + NADPH + 1-hydroxy-2-methyl-2-(E)-butenyl 4-diphosphate  (intracellular)
   Genes: ispH or ispH or MetaCyc_GH0Z_2987_MONOMER or MetaCyc_GH0Z_5837_MONOMER
   KEGG R05884

9. isopentenyl-diphosphate:NAD+ oxidoreductase, EC 1.17.1.2
   H2O + NAD(+) + Isopentenyl diphosphate <=> H(+) + NADH(2-) + 1-hydroxy-2-methyl-2-(E)-butenyl 4-diphosphate  (intracellular)
   Genes: ispH or ispH
   KEGG R08209

10. 2-trans,6-trans-farnesol:NADP+ 1-oxidoreductase, EC 1.1.1.216
   H(+) + (2E,6E)-farnesal + NADPH <=> (2E,6E)-farnesol + NADP(+)  (intracellular)
   KEGG R03264

11. ATP:4-(Cytidine 5'-diphospho)-2-C-methyl-D-erythritol 2-phosphotransferase, EC 2.7.1.148
   H(+) + 4-CDP-2-C-methyl-D-erythritol 2-phosphate + ADP <=> 4-CDP-2-C-methyl-D-erythritol(2-) + ATP  (intracellular)
   Genes: ispE or MetaCyc_GH0Z_391_MONOMER
   KEGG R05634

12. 2-Phospho-4-(cytidine 5'-diphospho)-2-C-methyl-D-erythritol CMP-lyase (cyclizing), EC 4.6.1.12
   4-CDP-2-C-methyl-D-erythritol 2-phosphate <=> 2-C-methyl-D-erythritol 2,4-cyclic diphosphate(2-) + CMP  (intracellular)
   Genes: ispF or MetaCyc_GH0Z_1483_MONOMER
   KEGG R05637

13. CAAX protease, EC 3.4.22.-, 3.4.24.84
   H2O + S-Farnesyl protein <=> a peptide + Protein C-terminal S-farnesyl-L-cysteine  (intracellular)
   Genes: CNE_RS12685
   KEGG R09845

14. Isopentenyl-diphosphate delta3-delta2-isomerase, EC 5.3.3.2
   Dimethylallyl diphosphate <=> Isopentenyl diphosphate  (intracellular)
   KEGG R01123

15. GPPSYN-RXN, EC 2.5.1.1, 2.5.1.10, 2.5.1.29
   Dimethylallyl diphosphate + Isopentenyl diphosphate <=> Geranyl diphosphate + diphosphate(3-)  (intracellular)
   Genes: CNE_RS12795
   KEGG R01658

16. Geranyl-diphosphate:isopentenyl-diphosphate geranyltrans-transferase, EC 2.5.1.1, 2.5.1.10, 2.5.1.29
   Geranyl diphosphate + Isopentenyl diphosphate <=> diphosphate(3-) + Farnesyl diphosphate  (intracellular)
   Genes: CNE_RS12795 or MetaCyc_GH0Z_2630_MONOMER
   KEGG R02003

17. (2E,6E)-farnesyl-diphosphate:isopentenyl-diphosphate cistransferase (adding 8 isopentenyl units), EC 2.5.1.31
   Farnesyl diphosphate + 8 Isopentenyl diphosphate <=> 8 diphosphate(3-) + Undecaprenyl diphosphate  (intracellular)
   Genes: CNE_RS09670 or MetaCyc_GH0Z_1989_MONOMER
   KEGG R06447

18. (2E,6E)-farnesyl-diphosphate:isopentenyl-diphosphate farnesyltranstransferase (adding 5 isopentenyl units), EC 2.5.1.90
   Farnesyl diphosphate + 5 Isopentenyl diphosphate <=> 5 diphosphate(3-) + all-trans-Octaprenyl diphosphate  (intracellular)
   Genes: ispB or MetaCyc_GH0Z_3189_MONOMER
   KEGG R09248

Subsystem: Terpenoid backbone biosynthesis